Triacylglycerol Degradation TG(18:3(9Z,12Z,15Z)/18:1(9Z)/18:3(9Z,12Z,15Z)) (SMP0014199, PW015063)

Organism: Arabidopsis thaliana
Category: Metabolite Pathway / Metabolic

Steps:
1. Water + TG(18:3(9Z,12Z,15Z)/18:1(9Z)/18:3(9Z,12Z,15Z))[iso3] => DG(18:3(9Z,12Z,15Z)/18:1(9Z)/0:0) + Alpha-Linolenic acid + Hydrogen Ion; catalysed by triacylglycerol lipase (SDP1); EC 3.1.1.3
2. Water + DG(18:3(9Z,12Z,15Z)/18:1(9Z)/0:0) => Alpha-Linolenic acid + MG(0:0/18:1(9Z)/0:0) + Hydrogen Ion; catalysed by diglyceride lipase (?); EC 3.1.1.34/3.1.1.79
3. MG(0:0/18:1(9Z)/0:0) => MG(18:1(9Z)/0:0/0:0); spontaneous
4. Water + MG(18:1(9Z)/0:0/0:0) => Glycerol + Oleic acid + Hydrogen Ion; catalysed by acylhydrolase (DSEL); EC 3.1.1.23
5. Glycerol + Adenosine triphosphate <=> Adenosine diphosphate + Hydrogen Ion + Glycerol 3-phosphate; catalysed by glycerol kinase (NHO1); EC 2.7.1.30
6. Transport: Glycerol 3-phosphate [Cytosol] => Glycerol 3-phosphate [Mitochondrial Inner Membrane]; transporter: glycerol 3-phosphate transporter (?)
7. Glycerol 3-phosphate + an electron-transfer quinone => Glycerone phosphate + electron-transfer quinol; catalysed by glycerol-3-phosphate dehydrogenase (SDP6); EC 1.1.5.3

Linked pathways:
diacylglycerol and triacylglycerol biosynthesis via TG(18:3(9Z,12Z,15Z)/18:1(9Z)/18:3(9Z,12Z,15Z))[iso3]

Proteins:
glycerol kinase (NHO1, Q9M8L4); acylhydrolase (DSEL, O49523); glycerol 3-phosphate transporter (?, Z0Z000); glycerol-3-phosphate dehydrogenase (SDP6, Q9SS48); diglyceride lipase (?, Z0Z000); triacylglycerol lipase (SDP1, Q9LZA6)

Metabolites:
Adenosine diphosphate; Adenosine triphosphate; Alpha-Linolenic acid; DG(18:3(9Z,12Z,15Z)/18:1(9Z)/0:0); Glycerol; Glycerol 3-phosphate; Glycerone phosphate; Hydrogen Ion; MG(0:0/18:1(9Z)/0:0); MG(18:1(9Z)/0:0/0:0); Oleic acid; TG(18:3(9Z,12Z,15Z)/18:1(9Z)/18:3(9Z,12Z,15Z))[iso3]; Water; an electron-transfer quinone; electron-transfer quinol

Description:
In higher plants, the primary seed storage reserve is triacylglycerol rather than carbohydrates. Thus, triacylglycerol degradation is an important pathway from which plants obtain energy for growth. First, triacylglycerol lipase, an enzyme localized to the oil body (storage vacuole) membrane, catalyzes the conversion of a triglyceride into a 1,2-diglyceride. Second, the predicted enzyme diglyceride lipase (coloured orange in the image) is theorized to catalyze the conversion of a 1,2-diglyceride iinto a 2-acylglycerol. Third, a 2-acylglycerol is spontaneously converted into a 1-monoglyceride. Fourth, acylhydrolase catalyzes the conversion of a 1-monoglyceride into glycerol. Fifth, glycerol kinase catalyzes the conversion of glycerol into glycerol 3-phosphate. Sixth, glycerol-3-phosphate dehydrogenase (coloured dark green in the image), localized to the mitochondrial inner membrane, catalyzes the conversion of glycerol 3-phosphate into glycerone phosphate.

References:
PMID 22303259, PMID 21477884, PMID 14756771, PMID 12586344, PMID 11130712, PMID 27862469, PMID 11130713